ROS detoxification in Escherichia coli KTE220
Subsystem of AGORA2 Escherichia coli KTE220, a genome-scale metabolic model of Escherichia coli KTE220, version 2.01. It holds 3 reactions and 8 genes.

- 2 H+ + 2 superoxide => Hydrogen peroxide + O2 in the cytosol. Superoxide Dismutase (EC 1.15.1.1), encoded by A17E_RS04280 or (WP_000007283.1 or A17E_RS16350) or A17E_RS16400 or WP_001298528.1.
- Hydrogen peroxide + Reduced thioredoxin => 2 H2O + Oxidized thioredoxin in the cytosol. hydrogen peroxide reductase (thioredoxin) (EC 1.11.1.7), encoded by A17E_RS05000.
- 2 Hydrogen peroxide => 2 H2O + O2 in the cytosol. Hydrogen-Peroxide:Hydrogen-Peroxide Oxidoreductase Ec:1.11.1.6, encoded by (A17E_RS04090 or A17E_RS15985) or (A17E_RS04090 or A17E_RS15985).